One subsystem of AGORA 1.03 Spirosoma linguale DSM 74, a genome-scale metabolic model of Spirosoma linguale DSM 74: 14 reactions and 16 genes.

- 2 ATP + L-glutamine + H2O + Bicarbonate => 2 ADP + Carbamoyl phosphate + L-glutamate(1-) + 2 H+ + phosphate in the cytosol. Carbamoyl-Phosphate Synthase (Glutamine-Hydrolysing) (EC 6.3.5.5), encoded by 504472.5.peg.4988 or 504472.5.peg.6171.
- L-aspartate(1-) + Carbamoyl phosphate => N-Carbamoyl-L-aspartate + H+ + phosphate in the cytosol. aspartate carbamoyltransferase (EC 2.1.3.2), encoded by 504472.5.peg.6938.
- (S)-dihydroorotate + H2O <=> N-Carbamoyl-L-aspartate + H+ in the cytosol. Dihydroorotase (EC 3.5.2.3), encoded by 504472.5.peg.1257 or 504472.5.peg.6565.
- ATP + L-glutamine + H2O + UTP => ADP + CTP + L-glutamate(1-) + 2 H+ + phosphate in the cytosol. CTP Synthase (Glutamine) (EC 6.3.4.2), encoded by 504472.5.peg.2176.
- (S)-dihydroorotate + Ubiquinone-8 => Orotate + Ubiquinol-8 in the cytosol. dihydoorotic acid dehydrogenase (quinone8), encoded by 504472.5.peg.5085.
- Orotate + 5-Phospho-alpha-D-ribose 1-diphosphate => Orotidine 5-phosphate + Diphosphate in the cytosol. Orotidine-5-phosphate pyrophosphate phosphoribosyltransferase, encoded by 504472.5.peg.1595.
- H+ + Orotidine 5-phosphate => CO2 + UMP in the cytosol. Orotidine-5-Phosphate Decarboxylase (EC 4.1.1.23), encoded by 504472.5.peg.393.
- (S)-dihydroorotate + Menaquinone 8 => Menaquinol 8 + Orotate in the cytosol. dihydroorotic acid (menaquinone-8), encoded by 504472.5.peg.5085.
- GTP + Thymidine => dTMP + GDP + H+ in the cytosol. thymidine kinase GTPThymidine, no gene assigned.
- ATP + Uridine => ADP + H+ + UMP in the cytosol. Uridine Kinase (ATP:Uridine) (EC 2.7.1.213, 2.7.1.48), encoded by g.1845.peg.4552.
- GTP + Uridine => GDP + H+ + UMP in the cytosol. uridine kinase (GTP:Uridine) (EC 2.7.1.48), encoded by g.1845.peg.4552.
- ITP(3-) + Uridine => H+ + IDP(3-) + UMP in the cytosol. Urik3 (EC 2.7.1.48), encoded by g.1845.peg.4552.
- dTTP + Uridine => dTDP + H+ + UMP in the cytosol. uridine kinase (dTTP:Uridine), no gene assigned.
- alpha-D-Ribose 5-phosphate + uracil <=> H2O + Pseudouridine 5-phosphate in the cytosol. yUMP synthetase, encoded by (g.1845.peg.6196 and (g.1845.peg.625 or g.1845.peg.6843)) or unknown genes and g.1845.peg.213 and g.1845.peg.4265 and g.1845.peg.3871).

Genes: 504472.5.peg.6938, 504472.5.peg.4988, 504472.5.peg.6171, 504472.5.peg.2176, 504472.5.peg.5085, 504472.5.peg.1257, 504472.5.peg.6565, 504472.5.peg.393, 504472.5.peg.1595, g.1845.peg.4552, g.1845.peg.6196, g.1845.peg.625, g.1845.peg.6843, g.1845.peg.213, g.1845.peg.4265, g.1845.peg.3871

Subsystem: Pyrimidine synthesis